1358410.3 (emmamglass/PATHGENN): Peptidoglycan biosynthesis
Organism: Campylobacter coli 15-537360
6 reactions and 8 genes.
The model file names no subsystems; reactions are grouped by the subsystem or pathway that their identifiers have in BiGG, VMH, KEGG or MetaCyc, so a group may be only a fragment of its pathway.
The model names genes by KEGG entries, such as ccc:G157_07605. These are probably homologs, not this organism's own genes.

- Bactoprenyl diphosphate + H2O -> Undecaprenylphosphate + Phosphate + 2 H+ in the cytosol. Undecaprenyl-diphosphate phosphohydrolase (EC 3.6.1.27), encoded by ccc:G157_07605 or psed:DM292_00360.
- UDPMurAc(oyl-L-Ala-D-gamma-Glu-L-Lys-D-Ala-D-Ala) + Undecaprenylphosphate <-> MurAc(oyl-L-Ala-D-gamma-Glu-L-Lys-D-Ala-D-Ala)-diphospho- undecaprenol + UMP in the cytosol. Udpmurac(Oyl-L-Ala-D-Gamma-Glu-L-Lys-D-Ala-D-Ala):Undecaprenyl-Phosphate Phospho-N-Acetylmuramoyl-Pentapeptide-Transferase (EC 2.7.8.13), encoded by ccq:N149_0431.
- Undecaprenylphosphate + UDP-N-acetylmuramoyl-L-alanyl-D-glutamyl-6-carboxy-L-lysyl-D-alanyl- D-alanine <-> UMP + Undecaprenyl-diphospho-N-acetylmuramoyl-L-alanyl-D-glutamyl-meso-2-6-diaminopimeloyl-D-alanyl-D-alanine in the cytosol. Udp-N-Acetylmuramoyl-L-Alanyl-Gamma-D-Glutamyl-Meso-2,6-Diaminopimeloyl-D-Alanyl-D-Alanine:Undecaprenyl-Phosphate Phospho-N-Acetylmuramoyl-Pentapeptide-Transferase (EC 2.7.8.13), encoded by ccq:N149_0431.
- Undecaprenyl-diphospho-N-acetylmuramoyl-L-alanyl-D-glutamyl-meso-2-6-diaminopimeloyl-D-alanyl-D-alanine + UDP-N-acetylglucosamine <-> Undecaprenyl-diphospho-N-acetylmuramoyl--N-acetylglucosamine-L-ala-D-glu-meso-2-6-diaminopimeloyl-D-ala-D-ala + UDP in the cytosol. Udp-N-Acetyl-D-Glucosamine:Undecaprenyl-Diphospho-N-Acetylmuramoyl-L-Alanyl-Gamma-D-Glutamyl-Meso-2,6-Diaminopimeloyl-D-Alanyl-D-Alanine 4-Beta-N-Acetylglucosaminlytransferase (EC 2.4.1.227), encoded by ccq:N149_0974 or lxy:O159_16300.
- MurAc(oyl-L-Ala-D-gamma-Glu-L-Lys-D-Ala-D-Ala)-diphospho- undecaprenol + UDP-N-acetylglucosamine <-> Undecaprenyl-diphospho-N-acetylmuramoyl-(N-acetylglucosamine)-L-alanyl-gamma-D-glutamyl-L-lysyl-D-alanyl-D-alanine + UDP in the cytosol. Udp-N-Acetyl-D-Glucosamine:N-Acetyl-Alpha-D-Muramyl(Oyl-L-Ala-Gamma-D-Glu-L-Lys-D-Ala-D-Ala)-Diphosphoundecaprenol 4-Beta-N-Acetylglucosaminlytransferase (EC 2.4.1.227), encoded by ccq:N149_0974 or lxy:O159_16300.
- UDP-N-acetylmuramoyl-L-alanyl-D-glutamyl-L-lysine + ATP + Ala-Ala <-> UDP-N-acetylmuramoyl-L-alanyl-D-glutamyl-L-lysyl-D-alanyl-D-alanine + ADP + Phosphate + H+ in the cytosol. Udp-N-Acetylmuramoyl-L-Alanyl-D-Glutamyl-L-Lysine:Alanyl-D-Alanine Ligase (Adp-Forming) (EC 6.3.2.10), encoded by kim:G3T16_04170 or ccq:N149_0737 or hmo:HM1_1592.